Model Exported from COBRA Toolbox (emilpaulitz/PCM): glycerolipid metabolism
Organism: an organism or community that the file does not name
5 reactions and 2 genes.

1. ATP:glycerol 3-phosphotransferase (R00847)
   Adenosine 5-triphosphate + Glycerol => Adenosine 5-diphosphate + H+, proton + sn-Glycerol 3-phosphate  (chloroplast)
   Note: Evidence and GPR from Uniprot or BRENDA

2. ATP:glycerol 3-phosphotransferase (reversible) (R00847_REV)
   Adenosine 5-diphosphate + H+, proton + sn-Glycerol 3-phosphate => Adenosine 5-triphosphate + Glycerol  (chloroplast)
   Note: Evidence and GPR from Uniprot or BRENDA

3. acyl-CoA:sn-glycerol-3-phosphate 1-O-acyltransferase (reversible) (R00851_REV)
   2 H+, proton + 1-Acyl-sn-glycerol 3-phosphate + CoA => Acyl-CoA + sn-Glycerol 3-phosphate  (chloroplast)
   Genes: ATTul_0_1G38800

4. acyl-CoA:sn-glycerol-3-phosphate 1-O-acyltransferase (R00851)
   Acyl-CoA + sn-Glycerol 3-phosphate => 2 H+, proton + 1-Acyl-sn-glycerol 3-phosphate + CoA  (chloroplast)
   Genes: ATTul_0_1G38800

5. UDP-sulfoquinovose synthase (SQD1), EC 3.13.1.1
   UDP-Glucose + H+, proton + Sulfite => H2O, water + UDP-6-sulfoquinovose  (chloroplast)
   Genes: ATTul_0_4G40540
   KEGG R05775